Pathway: DNA replication - Corynebacterium diphtheriae PW8
KEGG pathway cdw03030
Organism: Corynebacterium diphtheriae PW8 (Prokaryotes > Bacteria > Actinomycetota > Corynebacterium)
Projected from a reference pathway through KEGG orthologs, so not all of it need apply to this organism.
Class: Genetic Information Processing > Replication and repair

Genes
- CDPW8_0280: DNA polymerase III subunit epsilon [K02342; EC 2.7.7.7]
- CDPW8_1051: DNA polymerase III subunit epsilon [K02342; EC 2.7.7.7]
- CDPW8_1561: putative DNA polymerase III epsilon subunit [K02342; EC 2.7.7.7]
- dnaE (CDPW8_1569): DNA polymerase III subunit alpha [K02337; EC 2.7.7.7]
- dnaX (CDPW8_0275): DNA polymerase III subunits gamma and tau [K02343; EC 2.7.7.7]
- CDPW8_0347: DNA polymerase III delta prime subunit [K02341; EC 2.7.7.7]
- holA (CDPW8_1762): DNA polymerase III, delta subunit [K02340; EC 2.7.7.7]
- dnaN (CDPW8_0002): DNA polymerase III subunit beta [K02338; EC 2.7.7.7]
- dnaB (CDPW8_2252): replicative DNA helicase [K02314; EC 5.6.2.3]
- dnaG (CDPW8_1691): DNA primase [K02316; EC 2.7.7.101]
- CDPW8_1797: putative single-strand binding protein [K03111]
- ssb1 (CDPW8_2254): single-stranded DNA-binding protein [K03111]
- CDPW8_1670: 2,3-bisphosphoglycerate-dependent phosphoglycerate mutase [K22316; EC 3.1.26.4, 3.1.3.73]
- rnhB (CDPW8_1505): ribonuclease HII [K03470; EC 3.1.26.4]
- polA (CDPW8_1123): DNA polymerase I [K02335; EC 2.7.7.7]
- lig (CDPW8_1052): DNA ligase [K01972; EC 6.5.1.2]
